SRR9275185.asm1 (Gibbons-Lab/2021_microbiome_course_data): Reactions with no subsystem
Organism: an organism or community that the file does not name
45 reactions and 29 genes.

1. Aryl alcohol dehydrogenase
   NADH + Phenylacetaldehyde <=> NAD+ + Phenylethyl alcohol  (cytosol)
   Genes: k141_28_50

2. Phosphomethylpyrimidine synthase
   5-amino-1-(5-phospho-D-ribosyl)imidazole + S-Adenosyl-L-methionine => 4-Amino-2-methyl-5-phosphomethylpyrimidine + Carbon monoxide + 5'-Deoxyadenosine + Formate + H+ + L-Methionine  (cytosol)
   Genes: k141_24_145

3. 4-amino-5-hydroxymethyl-2-methylpyrimidine 5-phosphotransferase (ATP)
   4-Amino-2-methyl-5-phosphomethylpyrimidine + ATP => 2-Methyl-4-amino-5-hydroxymethylpyrimidine diphosphate + ADP + H+  (cytosol)

4. Biomass reaction
   0.000223 10-Formyltetrahydrofolate + 0.513689 L-Alanine + 0.000223 S-Adenosyl-L-methionine + 0.295792 L-Arginine + 0.241055 L-Asparagine + 0.241055 L-Aspartate + 54.1248 ATP + 0.005205 Calcium + 0.005205 Chloride + 0.000576 CoA + 0.0001 Co2+ + 0.133508 CTP + 0.000709 Copper + 0.09158 L-Cysteine + 0.026166 DATP + 0.027017 DCTP + 0.027017 DGTP + 0.026166 DTTP + 0.000223 FAD + 0.006715 Fe2+ + 0.007808 Iron (Fe3+) + 0.26316 L-Glutamine + 0.26316 L-Glutamate + 0.612638 Glycine + 0.215096 GTP + 48.6015 H2O + 0.094738 L-Histidine + 0.290529 L-Isoleucine + 0.195193 Potassium + 0.450531 L-Leucine + 0.343161 L-Lysine + 0.153686 L-Methionine + 0.008675 Magnesium + 0.000223 5,10-Methylenetetrahydrofolate + 0.000691 Manganese + 0.0001 Menaquinol 8 + 0.001831 NAD+ + 0.000447 NADP+ + 0.185265 L-Phenylalanine + 0.221055 L-Proline + 0.000223 Pyridoxal 5'-phosphate + 0.000223 Riboflavin C17H20N4O6 + 0.215792 L-Serine + 0.004338 Sulfate + 0.000223 5,6,7,8-Tetrahydrofolate + 0.000223 Thiamine diphosphate + 0.253687 L-Threonine + 0.056843 L-Tryptophan + 0.137896 L-Tyrosine + 0.1 Undecaprenyl-diphospho-N-acetylmuramoyl-(N-acetylglucosamine)-L-ala-D-glu-meso-2,6-diaminopimeloyl-D-ala-D-ala + 0.144104 UTP + 0.423162 L-Valine + 0.000341 Zinc => 53.95 ADP + 53.95 H+ + 53.9457 Phosphate + 0.773903 Diphosphate  (cytosol)

5. Phosphoribosylaminoimidazole carboxylase
   5-amino-1-(5-phospho-D-ribosyl)imidazole + ATP + CO2 + H2O => 5-Carboxyamino-1-(5-phospho-D-ribosyl)imidazole + ADP + 2 H+ + Phosphate  (cytosol)
   Genes: k141_39_173

6. Phosphoribosylaminoimidazole carboxymutase
   5-Carboxyamino-1-(5-phospho-D-ribosyl)imidazole => 5-amino-1-(5-phospho-D-ribosyl)imidazole-4-carboxylate  (cytosol)
   Genes: k141_39_174

7. Anthranilate synthase (NH3)
   Chorismate + Ammonia => Anthranilate + H2O + Pyruvate  (cytosol)
   Genes: k141_58_8 and k141_9_15

8. Pyruvate acetaldehydetransferase (decarboxylating)
   2 H+ + Pyruvate + Thiamine diphosphate => 2-(alpha-Hydroxyethyl)thiamine diphosphate + CO2  (cytosol)
   Genes: k141_37_95 and k141_37_96

9. 2-aceto-2-hydroxybutanoate synthase
   2-(alpha-Hydroxyethyl)thiamine diphosphate + 2-Oxobutanoate => (S)-2-Aceto-2-hydroxybutanoate + H+ + Thiamine diphosphate  (cytosol)
   Genes: k141_37_95 and k141_37_96

10. PDC
   2-(alpha-Hydroxyethyl)thiamine diphosphate <=> Acetaldehyde + Thiamine diphosphate  (cytosol)

11. Acetolactate synthase
   2-(alpha-Hydroxyethyl)thiamine diphosphate + Pyruvate => (S)-2-Acetolactate + H+ + Thiamine diphosphate  (cytosol)
   Genes: k141_37_95 and k141_37_96

12. L-asparaginase
   L-Asparagine + H2O => L-Aspartate + H+ + Ammonia  (cytosol)
   Genes: k141_39_186

13. L-aspartate oxidase (deaminating; oxaloacetate)
   L-Aspartate + H2O + O2 => Hydrogen peroxide + H+ + Ammonia + Oxaloacetate  (cytosol)
   Genes: k141_55_107

14. Creatinine amidohydrolase, EC 3.5.2.10
   Creatinine + H2O => Creatine cytosol  (cytosol)
   Genes: k141_24_45

15. CTP synthase (NH3)
   ATP + Ammonia + UTP => ADP + CTP + H+ + Phosphate  (cytosol)
   Genes: k141_60_63

16. Cysteine lyase (nadph)
   L-Cysteine + H+ + NADPH => L-Alanine + Hydrogen sulfide + NADP+  (cytosol)
   Genes: k141_60_68

17. FGFT
   N2-Formyl-N1-(5-phospho-D-ribosyl)glycinamide + 2 H+ + 5,6,7,8-Tetrahydrofolate => N1-(5-Phospho-D-ribosyl)glycinamide + H2O + 5,10-Methenyltetrahydrofolate  (cytosol)
   Genes: k141_39_148

18. Flavodoxin reductase (NADPH), EC 1.19.1.1
   Flavodoxin (oxidized) - obsolete + H+ + NADPH => Flavodoxin (reduced) - obsolete + NADP+  (cytosol)

19. Aldose 1 epimerase
   D-Galactose <=> Alpha D galactose  (cytosol)

20. Galactokinase
   Alpha D galactose + ATP => ADP + Alpha-D-Galactose 1-phosphate + H+  (cytosol)
   Genes: k141_54_28

21. Glutamine synthetase
   ATP + L-Glutamate + Ammonia => ADP + L-Glutamine + Phosphate  (cytosol)
   Genes: k141_39_118

22. Glutamyl tRNA synthetase
   ATP + L-Glutamate + TRNA (Glu) => AMP + L-Glutamyl-tRNA(Glu) + Diphosphate  (cytosol)
   Genes: k141_27_118

23. Glycine oxidase
   Glycine + H2O + O2 => Glyoxylate + Hydrogen peroxide + H+ + Ammonia  (cytosol)
   Genes: k141_39_97

24. Glutaredoxin reductase, EC 1.8.4.2
   Glutaredoxin (oxidized) + 2 Reduced glutathione => Glutaredoxin (reduced) + Oxidized glutathione  (cytosol)

25. Carboxylic acid dissociation
   H+ + Bicarbonate <=> Carbonic acid  (cytosol)
   Genes: none (spontaneous)

26. Histidinol dehydrogenase
   L-Histidinol + NAD+ => 2 H+ + L-Histidinal + NADH  (cytosol)
   Genes: k141_55_180

27. Histidinal dehydrogenase
   H2O + L-Histidinal + NAD+ => H+ + L-Histidine + NADH  (cytosol)
   Genes: k141_55_180

28. 2C-methyl-D-erythritol 2,4 cyclodiphosphate dehydratase (FRDX)
   2-C-methyl-D-erythritol 2,4-cyclodiphosphate + 2 Reduced ferredoxin + H+ => 2 Oxidized ferredoxin + 1-hydroxy-2-methyl-2-(E)-butenyl 4-diphosphate + H2O  (cytosol)
   Genes: k141_24_128

29. NADH peroxidase, EC 1.11.1.1
   Hydrogen peroxide + H+ + NADH => 2 H2O + NAD+  (cytosol)
   Genes: k141_11_20 or k141_3_12 or (k141_3_11 and k141_3_12)

30. NADH oxidase, EC 1.6.3.1, 1.6.3.3
   H+ + NADH + O2 => Hydrogen peroxide + NAD+  (cytosol)
   Genes: k141_11_20

31. Prenyl transferase
   Farnesyl diphosphate + 4 Isopentenyl diphosphate => All-trans-Heptaprenyl diphosphate + 4 Diphosphate  (cytosol)
   Genes: k141_55_56

32. L-threonine deaminase
   L-Threonine => 2-Oxobutanoate + H+ + Ammonia  (cytosol)
   Genes: k141_47_2

33. Tryptophan synthase
   C'-(3-Indolyl)-glycerol 3-phosphate => Glyceraldehyde 3-phosphate + Indole  (cytosol)
   Genes: k141_62_16 and k141_62_17

34. Tryptophan synthase
   Indole + L-Serine <=> H2O + L-Tryptophan  (cytosol)
   Genes: k141_62_16 and k141_62_17

35. Aromatic amino acid aminotransferase phenylalanine
   Indolepyruvate + L-Phenylalanine <=> Phenylpyruvate + L-Tryptophan  (cytosol)
   Genes: k141_3_25

36. Aromatic amino acid aminotransferase phenylalanine
   4-Methyl-2-oxopentanoate + L-Phenylalanine <=> L-Leucine + Phenylpyruvate  (cytosol)
   Genes: k141_3_25

37. Aromatic amino acid aminotransferase tryptophan
   4-Methyl-2-oxopentanoate + L-Tryptophan <=> Indolepyruvate + L-Leucine  (cytosol)
   Genes: k141_3_25

38. Aromatic amino acid aminotransferase tryptophan
   (S)-3-Methyl-2-oxopentanoate + L-Tryptophan <=> L-Isoleucine + Indolepyruvate  (cytosol)
   Genes: k141_3_25

39. Aromatic amino acid aminotransferase phenylalanine
   (S)-3-Methyl-2-oxopentanoate + L-Phenylalanine <=> L-Isoleucine + Phenylpyruvate  (cytosol)
   Genes: k141_3_25

40. Aromatic amino acid aminotransferase tyrosine
   (S)-3-Methyl-2-oxopentanoate + L-Tyrosine <=> 3-(4-Hydroxyphenyl)pyruvate + L-Isoleucine  (cytosol)
   Genes: k141_3_25

41. Aromatic amino acid aminotransferase tyrosine
   4-Methyl-2-oxopentanoate + L-Tyrosine <=> 3-(4-Hydroxyphenyl)pyruvate + L-Leucine  (cytosol)
   Genes: k141_3_25

42. Aromatic amino acid aminotransferase tyrosine
   Phenylpyruvate + L-Tyrosine <=> 3-(4-Hydroxyphenyl)pyruvate + L-Phenylalanine  (cytosol)
   Genes: k141_3_25

43. Aromatic amino acid aminotransferase tyrosine
   Indolepyruvate + L-Tyrosine <=> 3-(4-Hydroxyphenyl)pyruvate + L-Tryptophan  (cytosol)
   Genes: k141_3_25

44. L-phenylalanine oxidoreductase (decarboxylating)
   O2 + L-Phenylalanine => CO2 + H2O + 2 Phenylacetamide  (cytosol)

45. Amidase
   H2O + 2 Phenylacetamide => H+ + Ammonia + Phenylacetic acid  (cytosol)
   Genes: k141_27_62